# Exopolysaccharide biosynthesis - Sphingopyxis sp. EG6
KEGG pathway speg00543
Organism: Sphingopyxis sp. EG6 (Prokaryotes > Bacteria > Alphaproteobacteria > Sphingopyxis)
The steps and any description are KEGG's general ones. This genome's genes are matched to them by orthology.
Only part of this genome's gene assignments is listed here.
Class: Metabolism > Glycan biosynthesis and metabolism

Genes
* SPYCW_1171: serine O-acetyltransferase [K00640; EC 2.3.1.30]
